Gut microbiome atlas model msp_0710: Chloroalkane and chloroalkene degradation
Organism: [Bacteroides] sp. CAG:927 (metagenomic species pangenome msp_0710)
3 reactions.
The model file names no subsystems; reactions are grouped by the subsystem or pathway that their identifiers have in BiGG, VMH, KEGG or MetaCyc, so a group may be only a fragment of its pathway.

1. 1,2-Dichloroethane halidohydrolase (rxn03596), EC 3.8.1.5
   H2O + Dutch liquid <-> H+ + Cl- + 2-Chloroethanol  (cytosol)

2. trans-1,3-Dichloropropene chlorohydrolase (rxn03668), EC 3.8.1.5
   H2O + trans-1,3-Dichloropropene <-> H+ + Cl- + trans-3-Chloro-2-propene-1-ol  (cytosol)

3. cis-1,3-Dichloropropene chlorohydrolase (rxn03669), EC 3.8.1.5
   H2O + cis-1,3-Dichloropropene <-> H+ + Cl- + cis-3-Chloro-2-propene-1-ol  (cytosol)